Organism: Saccharomyces cerevisiae
Category: Metabolite Pathway / Metabolic

Summary
The biosynthesis of cardiolipin (CL) begins in the endoplasmic reticulum. Glycerone phosphate interacts with an NADPH resulting in the release of NADP and glycerol 3-phosphate. Glycerol 3-phosphate reacts with glycerol-3-phosphate O-acyltransferase resulting in the release of 1-acyl-sn-glycerol 3-phosphate (lysophosphatidic acid or LysoPA). The resulting compound reacts with an acyl-CoA via lysophosphatidate acyltransferase, resulting in the release of a phosphatidic acid (PA or 1,2-diacyl-sn-glycerol 3-phosphate). Phosphatidic acid is transported to the mitochondrial outer membrane. Once in, it gets transported into the mitochondrial inner membrane. The phosphatidic acid reacts with cytidine triphosphate through a phosphatidate cytidyltransferase resulting in the release of a CDP-diacylglycerol (CDP-DG). The resulting compound reacts with a glycerol 3-phosphate through a CDP-diacylglycerol-glycerol-3-phosphate 3-phosphatidyltransferase resulting in the release of cytidine monophosphate and phosphatidylglycerophosphate (PGP). PGP reacts with phosphatidylglycerophosphatase GEP4 resulting in the release of phosphatidylglycerol (PG). PG reacts with a CDP-DG through a cardiolipin synthase resulting in the release of CL and cytidine monophosphate. Cardiolipin remodelling begins with the removal of an acyl chain to form 1-monolysocardiolipin (1-MLCL) via the lipase Cld1p. This is followed by the enzyme Taz1p transferring an acyl chain from a phospholipid (e.g. phosphatidylcholine) to reform cardiolipin.

Proteins
Glycerol-3-phosphate O-acyltransferase 2 (GPT2, P36148); Glycerol-3-phosphate O-acyltransferase 1 (SCT1, P32784); acyl-CoA:lyso-phospholipid acyltransferase (ALE1, Q08548); Probable 1-acyl-sn-glycerol-3-phosphate acyltransferase (SLC1, P33333); Lipase 4 (TGL4, P36165); Lysophosphatidic acid:oleoyl-CoA acyltransferase 1 (LOA1, Q06508); Lipase 5 (TGL5, Q12043); CDP-diacylglycerol--glycerol-3-phosphate 3-phosphatidyltransferase (PGS1, P25578); Phosphatidate cytidylyltransferase, mitochondrial (TAM41, P53230); Phosphatidylglycerophosphatase GEP4, mitochondrial (GEP4, P38812); Protein UPS1, mitochondrial (UPS1, Q05776); Mitochondrial distribution and morphology protein 34 (MDM34, P53083); Phosphatidate cytidylyltransferase (CDS1, P38221); Mitochondrial distribution and morphology protein 35 (MDM35, O60200); Maintenance of mitochondrial morphology protein 1 (MMM1, P41800); Mitochondrial distribution and morphology protein 10 (MDM10, P18409); Mitochondrial distribution and morphology protein 12 (MDM12, Q92328); Cardiolipin synthase (CMP-forming) (CRD1, Q07560); lipase Cldp1 (CENPK1137D_3078, N1P9W4); transacylase Taz1p (CENPK1137D_1833, N1NWI7)

Metabolites
(2E)-Hexadecenoyl-CoA; 1-MLCL(0:0/10:0/20:0/26:0); 1-palmitoylglycerol 3-phosphate; 2-MLCL(10:0/20:0/26:0/0:0); CDP-DG(10:0/10:0); CDP-DG(20:0/26:0); CL(10:0/10:0/20:0/26:0); Coenzyme A; Cytidine monophosphate; Cytidine triphosphate; Glycerol 3-phosphate; Glycerone phosphate; Hydrogen Ion; NADP; NADPH; PA(10:0/10:0); PG(10:0/10:0); PGP(10:0/10:0); Palmityl-CoA; Phosphate; Pyrophosphate; Water

Reactions
1. Hydrogen Ion + Glycerone phosphate + NADPH => NADP + Glycerol 3-phosphate
2. (2E)-Hexadecenoyl-CoA + Glycerol 3-phosphate => Coenzyme A + 1-palmitoylglycerol 3-phosphate; catalysed by Glycerol-3-phosphate O-acyltransferase (GPT2, SCT1)
3. Palmityl-CoA + 1-palmitoylglycerol 3-phosphate => Coenzyme A + PA(10:0/10:0); catalysed by oleoyl-CoA: lysophosphatidate acyltransferase (LOA1, ALE1, TGL4, SLC1, TGL5)
4. Transport: PA(10:0/10:0) [Mitochondrial Outer Membrane] => PA(10:0/10:0) [Inner Membrane]; transporter: Ups1/Mdm35p heterodimer (UPS1, MDM35)
5. Transport: PA(10:0/10:0) [Endoplasmic Reticulum] => PA(10:0/10:0) [Mitochondrial Outer Membrane]; transporter: ERMES COMPLEX (MMM1, MDM12, MDM10, MDM34)
6. Cytidine triphosphate + Hydrogen Ion + PA(10:0/10:0) => CDP-DG(10:0/10:0) + Pyrophosphate; catalysed by Phosphatidate cytidylyltransferase (CDS1, TAM41); EC 2.7.7.41
7. CDP-DG(10:0/10:0) + Glycerol 3-phosphate => Cytidine monophosphate + PGP(10:0/10:0) + Hydrogen Ion; catalysed by CDP-diacylglycerol--glycerol-3-phosphate 3-phosphatidyltransferase (PGS1); EC 2.7.8.5
8. PGP(10:0/10:0) + Water => PG(10:0/10:0) + Phosphate; catalysed by Phosphatidylglycerophosphatase GEP4, mitochondrial (GEP4); EC 3.1.3.27
9. PG(10:0/10:0) + CDP-DG(20:0/26:0) => Cytidine monophosphate + CL(10:0/10:0/20:0/26:0) + Hydrogen Ion; catalysed by Cardiolipin synthase (CMP-forming) (CRD1); EC 2.7.8.41
10. CL(10:0/10:0/20:0/26:0) => CL(10:0/10:0/20:0/26:0) (the change is not specified)
11. CL(10:0/10:0/20:0/26:0) => 1-MLCL(0:0/10:0/20:0/26:0); catalysed by lipase Cldp1 (CENPK1137D_3078)
12. 1-MLCL(0:0/10:0/20:0/26:0) => 2-MLCL(10:0/20:0/26:0/0:0)
13. 2-MLCL(10:0/20:0/26:0/0:0) => 2-MLCL(10:0/20:0/26:0/0:0) (the change is not specified)
14. 2-MLCL(10:0/20:0/26:0/0:0) => CL(10:0/10:0/20:0/26:0); catalysed by transacylase Taz1p (CENPK1137D_1833)

References
PMID 8196651, PMID 7961476, PMID 15210723, PMID 7476212, PMID 8789261, PMID 9169874, PMID 11544256, PMID 8196765, PMID 24374639, PMID 7608137, PMID 1332308, PMID 8972579, PMID 8203164

Pathway: Cardiolipin Biosynthesis CL(10:0/10:0/20:0/26:0) (SMP0002831, PW003629)